# Cardiolipin Biosynthesis CL(18:1(11Z)/18:2(9Z,12Z)/18:2(9Z,12Z)/20:4(5Z,8Z,11Z,14Z)) (SMP0028693, PW029570)

Organism: Homo sapiens
Category: Metabolic

## Summary
Cardiolipin (CL) is an important component of the inner mitochondrial membrane where it constitutes about 20% of the total lipid composition. It is essential for the optimal function of numerous enzymes that are involved in mitochondrial energy metabolism. (Wikipedia) Cardiolipin biosynthesis occurs mainly in the mitochondria, but there also exists an alternative synthesis route for CDP-diacylglycerol that takes place in the endoplasmic reticulum. This second route may supplement this pathway. All membrane-localized enzymes are coloured dark green in the image. First, dihydroxyacetone phosphate (or glycerone phosphate) from glycolysis is used by the cytosolic enzyme glycerol-3-phosphate dehydrogenase [NAD(+)] to synthesize sn-glycerol 3-phosphate. Second, the mitochondrial outer membrane enzyme glycerol-3-phosphate acyltransferase esterifies an acyl-group to the sn-1 position of sn-glycerol 3-phosphate to form 1-acyl-sn-glycerol 3-phosphate (lysophosphatidic acid or LPA). Third, the enzyme 1-acyl-sn-glycerol-3-phosphate acyltransferase converts LPA into phosphatidic acid (PA or 1,2-diacyl-sn-glycerol 3-phosphate) by esterifying an acyl-group to the sn-2 position of the glycerol backbone. PA is then transferred to the inner mitochondrial membrane to continue cardiolipin synthesis. Fourth, magnesium-dependent phosphatidate cytidylyltransferase catalyzes the conversion of PA into CDP-diacylglycerol. Fifth, CDP-diacylglycerol--glycerol-3-phosphate 3-phosphatidyltransferase synthesizes phosphatidylglycerophosphate (PGP). Sixth, phosphatidylglycerophosphatase and protein-tyrosine phosphatase dephosphorylates PGP to form phosphatidylglycerol (PG). Last, cardiolipin synthase catalyzes the synthesis of cardiolipin by transferring a phosphatidyl group from a second CDP-diacylglycerol to PG. It requires a divalent metal cation cofactor.

## Proteins
Phosphatidate cytidylyltransferase 2 (CDS2, O95674); Cardiolipin synthase (CRLS1, Q9UJA2); CDP-diacylglycerol--glycerol-3-phosphate 3-phosphatidyltransferase, mitochondrial (PGS1, Q32NB8); Glycerol-3-phosphate acyltransferase 1, mitochondrial (GPAM, Q9HCL2); Glycerol-3-phosphate dehydrogenase [NAD(+)], cytoplasmic (GPD1, P21695); Phosphatidylglycerophosphatase and protein-tyrosine phosphatase 1 (PTPMT1, Q8WUK0); 1-acyl-sn-glycerol-3-phosphate acyltransferase epsilon (AGPAT5, Q9NUQ2)

## Metabolites
CDP-DG(18:1(11Z)/18:2(9Z,12Z)); CDP-DG(18:2(9Z,12Z)/20:4(5Z,8Z,11Z,14Z)); CL(18:1(11Z)/18:2(9Z,12Z)/18:2(9Z,12Z)/20:4(5Z,8Z,11Z,14Z)); Coenzyme A; Cytidine monophosphate; Cytidine triphosphate; Dihydroxyacetone phosphate; Glycerol 3-phosphate; Hydrogen Ion; LPA(18:1(11Z)/0:0); Linoleoyl-CoA; NAD; NADH; PA(18:1(11Z)/18:2(9Z,12Z)); PG(18:1(11Z)/18:2(9Z,12Z)); PGP(18:1(11Z)/18:2(9Z,12Z)); Phosphate; Pyrophosphate; Water; cis-Vaccenoyl-CoA

## Reactions
1. NADH + Dihydroxyacetone phosphate + Hydrogen Ion => NAD + Glycerol 3-phosphate; catalysed by Glycerol-3-phosphate dehydrogenase [NAD(+)], cytoplasmic (GPD1)
2. Glycerol 3-phosphate + cis-Vaccenoyl-CoA => Coenzyme A + LPA(18:1(11Z)/0:0); catalysed by Glycerol-3-phosphate acyltransferase 1, mitochondrial (GPAM)
3. Linoleoyl-CoA + LPA(18:1(11Z)/0:0) => Coenzyme A + PA(18:1(11Z)/18:2(9Z,12Z)); catalysed by 1-acyl-sn-glycerol-3-phosphate acyltransferase epsilon (AGPAT5)
4. PA(18:1(11Z)/18:2(9Z,12Z)) + Cytidine triphosphate => CDP-DG(18:1(11Z)/18:2(9Z,12Z)) + Pyrophosphate; catalysed by Phosphatidate cytidylyltransferase 2 (CDS2); EC 2.7.7.41
5. CDP-DG(18:1(11Z)/18:2(9Z,12Z)) + Glycerol 3-phosphate => Cytidine monophosphate + PGP(18:1(11Z)/18:2(9Z,12Z)); catalysed by CDP-diacylglycerol--glycerol-3-phosphate 3-phosphatidyltransferase, mitochondrial (PGS1); EC 2.7.8.5
6. PGP(18:1(11Z)/18:2(9Z,12Z)) + Water => PG(18:1(11Z)/18:2(9Z,12Z)) + Phosphate; catalysed by Phosphatidylglycerophosphatase and protein-tyrosine phosphatase 1 (PTPMT1)
7. CDP-DG(18:2(9Z,12Z)/20:4(5Z,8Z,11Z,14Z)) + PG(18:1(11Z)/18:2(9Z,12Z)) => Cytidine monophosphate + CL(18:1(11Z)/18:2(9Z,12Z)/18:2(9Z,12Z)/20:4(5Z,8Z,11Z,14Z)); catalysed by Cardiolipin synthase (CRLS1)

## Linked pathways
Glycolysis via Dihydroxyacetone phosphate

## References
PMID 16678169, PMID 21173190, PMID 22409430, PMID 18238778, PMID 16460752, PMID 24549054, PMID 7772607, PMID 14702039, PMID 17974005